Lactobacillus casei strain P3 (Tjmoutinho/Lactobacillus): Reactions with no subsystem (part 1 of 2)
Organism: Lacticaseibacillus casei
299 reactions and 221 genes.

1. N-Acyl-L-aspartate amidohydrolase (rxn00390_c), EC 3.5.1.15
   H2O + N-Acyl-L-aspartate <=> L-Aspartate + Carboxylic acid  (cytosol)
   Genes: 1582__SBML_DOThSBML_DOT__peg_._2742

2. aminopeptidase (rxn12637_c), EC 3.4.13.18
   H2O + gly-asp-L <=> Glycine + L-Aspartate  (cytosol)
   Genes: 1582__SBML_DOThSBML_DOT__peg_._34 or (1582__SBML_DOThSBML_DOT__peg_._2243 or 1582__SBML_DOThSBML_DOT__peg_._3076)

3. Gly-Phe aminopeptidase (rxn12846_c), EC 3.4.11.2
   H2O + Gly-Phe <=> Glycine + L-Phenylalanine  (cytosol)
   Genes: 1582__SBML_DOThSBML_DOT__peg_._34 or (1582__SBML_DOThSBML_DOT__peg_._2243 or 1582__SBML_DOThSBML_DOT__peg_._3076)

4. aminopeptidase (rxn12641_c), EC 3.4.13.18
   H2O + L-alanylglycine <=> Glycine + L-Alanine  (cytosol)
   Genes: 1582__SBML_DOThSBML_DOT__peg_._34 or (1582__SBML_DOThSBML_DOT__peg_._2243 or 1582__SBML_DOThSBML_DOT__peg_._3076)

5. Gly-Try aminopeptidase (rxn12847_c), EC 3.4.11.2
   H2O + Gly-Tyr <=> Glycine + L-Tyrosine  (cytosol)
   Genes: 1582__SBML_DOThSBML_DOT__peg_._34 or (1582__SBML_DOThSBML_DOT__peg_._2243 or 1582__SBML_DOThSBML_DOT__peg_._3076)

6. aminopeptidase (rxn12646_c), EC 3.4.13.18
   H2O + Gly-Gln <=> Glycine + L-Glutamine  (cytosol)
   Genes: 1582__SBML_DOThSBML_DOT__peg_._34 or (1582__SBML_DOThSBML_DOT__peg_._2243 or 1582__SBML_DOThSBML_DOT__peg_._3076)

7. Gly-Cys aminopeptidase (rxn12844_c), EC 3.4.11.2
   H2O + Gly-Cys <=> Glycine + L-Cysteine  (cytosol)
   Genes: 1582__SBML_DOThSBML_DOT__peg_._34 or (1582__SBML_DOThSBML_DOT__peg_._2243 or 1582__SBML_DOThSBML_DOT__peg_._3076)

8. methionyl aminopeptidase (rxn12634_c)
   H2O + gly-glu-L <=> L-Glutamate + Glycine  (cytosol)
   Genes: 1582__SBML_DOThSBML_DOT__peg_._34 or (1582__SBML_DOThSBML_DOT__peg_._2243 or 1582__SBML_DOThSBML_DOT__peg_._3076)

9. 10-Formyltetrahydrofolate:L-glutamate ligase (ADP-forming) (rxn01210_c), EC 6.3.2.12, 6.3.2.17
   ATP + L-Glutamate + 10-Formyltetrahydrofolate => ADP + Phosphate + H+ + 10-Formyl-THF-L-glutamate  (cytosol)
   Genes: 1582__SBML_DOThSBML_DOT__peg_._194 and 1582__SBML_DOThSBML_DOT__peg_._194

10. methionyl aminopeptidase (rxn12640_c)
   H2O + ala-L-glu-L <=> L-Glutamate + L-Alanine  (cytosol)
   Genes: 1582__SBML_DOThSBML_DOT__peg_._34 or (1582__SBML_DOThSBML_DOT__peg_._2243 or 1582__SBML_DOThSBML_DOT__peg_._3076)

11. 4-Hydroxy-L-glutamate:2-oxoglutarate aminotransferase (rxn02339_c), EC 2.6.1.23
   2-Oxoglutarate + 4-Hydroxy-L-glutamate <=> L-Glutamate + 4-Hydroxy-2-oxoglutarate  (cytosol)
   Genes: 1582__SBML_DOThSBML_DOT__peg_._3077 or 1582__SBML_DOThSBML_DOT__peg_._580

12. ATP:L-glutamate 1-phosphotransferase (rxn00181_c), EC 2.7.2.13
   ATP + L-Glutamate + H+ <=> ADP + L-Glutamyl 1-phosphate  (cytosol)
   Genes: 1582__SBML_DOThSBML_DOT__peg_._2538

13. GramPositiveBiomass auto biomass (bio1)
   41.2914 ATP + 0.00793966 NAD + 0.00793966 NADP + 0.00793966 CoA + 0.00793966 FAD + 0.00793966 Pyridoxal phosphate + 0.00793966 S-Adenosyl-L-methionine + 0.261005 L-Glutamate + 0.00793966 Heme + 0.00793966 Mn2+ + 0.409331 Glycine + 0.00793966 Zn2+ + 0.267561 L-Alanine + 0.0424026 GTP + 0.323695 L-Lysine + 0.148326 L-Aspartate + 0.00793966 GSH + 0.00793966 Sulfate + 0.193398 L-Arginine + 0.0261242 CTP + 0.261005 L-Glutamine + 0.216753 L-Serine + 0.00793966 TPP + 0.00793966 Cu2+ + 0.113498 L-Methionine + 0.0282247 UTP + 0.00793966 Ca2+ + 0.0544956 L-Tryptophan + 0.176189 L-Phenylalanine + 41.257 H+ + 0.11104 L-Tyrosine + 0.056954 L-Cysteine + 0.00793966 Tetrahydrofolate + 0.00793966 Cl- + 0.34746 L-Leucine + 0.0142917 dATP + 0.00793966 Putrescine + 0.0819482 L-Histidine + 0.161028 L-Proline + 0.148326 L-Asparagine + 0.00793966 Co2+ + 0.307716 L-Valine + 0.186842 L-Threonine + 0.00793966 Calomide + 0.00793966 10-Formyltetrahydrofolate + 0.00793966 K+ + 0.00793966 Riboflavin + 0.0125825 dGTP + 0.00793966 Mg + 0.00793966 Spermidine + 0.270429 L-Isoleucine + 0.00793966 5-Methyltetrahydrofolate + 0.0125825 dCTP + 0.0142917 TTP + 0.00793966 Siroheme + 0.00180606 Bactoprenyl diphosphate + 0.00793966 Fe2+ + 0.00793966 fe3 + 0.00180606 tcam + 0.00793966 ACP + 0.00793966 2-Demethylmenaquinone 8 + 0.00793966 Menaquinone 8 + 0.00858713 phosphatidylethanolamine dioctadecanoyl + 0.00858713 Phosphatidylglycerol dioctadecanoyl + 0.00793966 Ubiquinone-8 + 0.00180606 Peptidoglycan polymer (n subunits) + 0.00180606 glycerol teichoic acid (n=45), linked, unsubstituted + 0.00180606 glycerol teichoic acid (n=45), linked, D-ala substituted + 0.00180606 glycerol teichoic acid (n=45), linked, glucose substituted + 0.00858713 Diisoheptadecanoylphosphatidylethanolamine + 0.00858713 Dianteisoheptadecanoylphosphatidylethanolamine + 0.00858713 Diisoheptadecanoylphosphatidylglycerol + 0.00858713 Dianteisoheptadecanoylphosphatidylglycerol + 0.00180606 Stearoyllipoteichoic acid (n=24), linked, unsubstituted + 0.00180606 Isoheptadecanoyllipoteichoic acid (n=24), linked, unsubstituted + 0.00180606 Anteisoheptadecanoyllipoteichoic acid (n=24), linked, unsubstituted + 0.00180606 Stearoyllipoteichoic acid (n=24), linked, glucose substituted + 0.00180606 Isoheptadecanoyllipoteichoic acid (n=24), linked, glucose substituted + 0.00180606 Anteisoheptadecanoyllipoteichoic acid (n=24), linked, glucose substituted + 0.00180606 Stearoyllipoteichoic acid (n=24), linked, N-acetyl-D-glucosamine + 0.00180606 Isoheptadecanoyllipoteichoic acid (n=24), linked, N-acetyl-D-glucosamine + 0.00180606 Anteisoheptadecanoyllipoteichoic acid (n=24), linked, N-acetyl-D-glucosamine + 0.00180606 Stearoyllipoteichoic acid (n=24), linked, D-alanine substituted + 0.00180606 Isoheptadecanoyllipoteichoic acid (n=24), linked, D-alanine substituted + 0.00180606 Anteisoheptadecanoyllipoteichoic acid (n=24), linked, D-alanine substituted + 0.00858713 Stearoylcardiolipin (B. subtilis) + 0.00858713 Isoheptadecanoylcardiolipin (B. subtilis) + 0.00858713 Anteisoheptadecanoylcardiolipin (B. subtilis) + Protein biosynthesis + DNA replication + RNA transcription => 45.354 H2O + 41.257 ADP + 41.2491 Phosphate + 0.184895 PPi + 0.00793966 Dimethylbenzimidazole + 0.00793966 Cobinamide + Biomass + 0.00793966 apo-ACP + 0.00722423 Peptidoglycan polymer (n-1 subunits)  (cytosol)

14. Peptidoglycan subunit synthesis (rxn10199_c)
   Undecaprenyl-diphospho-N-acetylmuramoyl--N-acetylglucosamine-L-ala-D-glu-meso-2-6-diaminopimeloyl-D-ala-D-ala + Peptidoglycan polymer (n-1 subunits) <=> Bactoprenyl diphosphate + Peptidoglycan polymer (n subunits)  (cytosol)
   Genes: 1582__SBML_DOThSBML_DOT__peg_._1322 or 1582__SBML_DOThSBML_DOT__peg_._2883 or 1582__SBML_DOThSBML_DOT__peg_._575

15. Teichoic acid (unsubstituted) export (rxn10194_c), EC 3.6.3.40
   Prenol-45n teichoic acid + Peptidoglycan polymer (n-1 subunits) => H+ + Undecaprenylphosphate + glycerol teichoic acid (n=45), linked, unsubstituted  (cytosol)

16. Teichoic acid (glucose substituted) export (rxn10195_c), EC 3.6.3.40
   Prenol-45n teichoic acid-glucose substituted + Peptidoglycan polymer (n-1 subunits) => H+ + Undecaprenylphosphate + glycerol teichoic acid (n=45), linked, glucose substituted  (cytosol)

17. Teichoic acid (D-alanine substituted) export (rxn10196_c), EC 3.6.3.40
   Prenol-45n teichoic acid-alanine substituted + Peptidoglycan polymer (n-1 subunits) => H+ + Undecaprenylphosphate + glycerol teichoic acid (n=45), linked, D-ala substituted  (cytosol)

18. methionyl aminopeptidase (rxn12644_c)
   H2O + ala-L-Thr-L <=> L-Alanine + L-Threonine  (cytosol)
   Genes: 1582__SBML_DOThSBML_DOT__peg_._34 or (1582__SBML_DOThSBML_DOT__peg_._2243 or 1582__SBML_DOThSBML_DOT__peg_._3076)

19. aminopeptidase (rxn12639_c), EC 3.4.13.18
   H2O + Ala-Gln <=> L-Alanine + L-Glutamine  (cytosol)
   Genes: 1582__SBML_DOThSBML_DOT__peg_._34 or (1582__SBML_DOThSBML_DOT__peg_._2243 or 1582__SBML_DOThSBML_DOT__peg_._3076)

20. aminopeptidase (rxn12633_c), EC 3.4.13.18
   H2O + ala-L-asp-L <=> L-Alanine + L-Aspartate  (cytosol)
   Genes: 1582__SBML_DOThSBML_DOT__peg_._34 or (1582__SBML_DOThSBML_DOT__peg_._2243 or 1582__SBML_DOThSBML_DOT__peg_._3076)

21. aminopeptidase (rxn12642_c), EC 3.4.13.18
   H2O + Ala-His <=> L-Alanine + L-Histidine  (cytosol)
   Genes: 1582__SBML_DOThSBML_DOT__peg_._34 or (1582__SBML_DOThSBML_DOT__peg_._2243 or 1582__SBML_DOThSBML_DOT__peg_._3076)

22. methionyl aminopeptidase (rxn12636_c)
   H2O + H+ + met-L-ala-L <=> L-Alanine + L-Methionine  (cytosol)
   Genes: 1582__SBML_DOThSBML_DOT__peg_._34 or (1582__SBML_DOThSBML_DOT__peg_._2243 or 1582__SBML_DOThSBML_DOT__peg_._3076)

23. aminopeptidase (rxn12635_c), EC 3.4.13.18
   H2O + Gly-Met <=> Glycine + L-Methionine  (cytosol)
   Genes: 1582__SBML_DOThSBML_DOT__peg_._34 or (1582__SBML_DOThSBML_DOT__peg_._2243 or 1582__SBML_DOThSBML_DOT__peg_._3076)

24. Gly-Leu aminopeptidase (rxn12845_c), EC 3.4.11.2
   H2O + Gly-Leu <=> Glycine + L-Leucine  (cytosol)
   Genes: 1582__SBML_DOThSBML_DOT__peg_._34 or (1582__SBML_DOThSBML_DOT__peg_._2243 or 1582__SBML_DOThSBML_DOT__peg_._3076)

25. Glycodeoxycholate amidohydrolase (rxn03094_c), EC 3.5.1.24
   H2O + Glycodeoxycholate <=> Glycine + Deoxycholate  (cytosol)
   Genes: 1582__SBML_DOThSBML_DOT__peg_._57 or 1582__SBML_DOThSBML_DOT__peg_._78

26. methionyl aminopeptidase (rxn12645_c)
   H2O + gly-asn-L <=> Glycine + L-Asparagine  (cytosol)
   Genes: 1582__SBML_DOThSBML_DOT__peg_._34 or (1582__SBML_DOThSBML_DOT__peg_._2243 or 1582__SBML_DOThSBML_DOT__peg_._3076)

27. Taurodeoxycholate amidohydrolase (rxn03095_c), EC 3.5.1.24
   H2O + Taurodeoxycholate <=> Taurine + Deoxycholate  (cytosol)
   Genes: 1582__SBML_DOThSBML_DOT__peg_._57 or 1582__SBML_DOThSBML_DOT__peg_._78

28. N(alpha)-Benzyloxycarbonyl-L-leucine urethanehydrolase (rxn01854_c), EC 3.5.1.64
   H2O + H+ + N(alpha)-Benzyloxycarbonyl-L-leucine <=> CO2 + L-Leucine + Phenylcarbinol  (cytosol)
   Genes: 1582__SBML_DOThSBML_DOT__peg_._2337

29. L-Histidinol:NAD+ oxidoreductase (rxn00859_c), EC 1.1.1.23
   H2O + 2 NAD + L-Histidinol <=> 2 NADH + 3 H+ + L-Histidine  (cytosol)
   Genes: 1582__SBML_DOThSBML_DOT__peg_._1021

30. thiazole phosphate synthesis (rxn09310_c)
   ATP + L-Tyrosine + L-Cysteine + 1-deoxy-D-xylulose5-phosphate => H2O + CO2 + PPi + AMP + L-Alanine + 2 H+ + 4-Methyl-5--2-phosphoethyl-thiazole + 4-Hydroxy-benzylalcohol  (cytosol)
   Genes: 1582__SBML_DOThSBML_DOT__peg_._233

31. O-Acylcarnitine acylhydrolase (rxn06062_c), EC 3.1.1.28
   H2O + O-Acylcarnitine <=> Carboxylic acid + H+ + Carnitine  (cytosol)
   Genes: 1582__SBML_DOThSBML_DOT__peg_._363

32. Acyl-CoA hydrolase (rxn05824_c), EC 3.1.2.18, 3.1.2.19, 3.1.2.20
   H2O + Acyl-CoA <=> CoA + Carboxylic acid + 2 H+  (cytosol)
   Genes: 1582__SBML_DOThSBML_DOT__peg_._1598

33. palmitoyl-lipoteichoic acid synthesis (n=24), linked, glucose substituted (rxn10298_c), EC 2.4.1.52
   24 UDP-glucose + Palmitoyllipoteichoic acid (n=24), linked, unsubstituted <=> 24 UDP + Palmitoyllipoteichoic acid (n=24), linked, glucose substituted  (cytosol)
   Genes: 1582__SBML_DOThSBML_DOT__peg_._1707 or 1582__SBML_DOThSBML_DOT__peg_._2894 or 1582__SBML_DOThSBML_DOT__peg_._2895 or 1582__SBML_DOThSBML_DOT__peg_._3079 or 1582__SBML_DOThSBML_DOT__peg_._3080

34. FACOAL160(ISO) (rxn05250_c), EC 6.2.1.3
   ATP + CoA + fa6 => PPi + AMP + fa6coa  (cytosol)
   Genes: 1582__SBML_DOThSBML_DOT__peg_._766

35. 14-methyl-pentadecanoyl-ACP:[acyl-carrier-protein] transferase (rxn05456_c), EC 2.3.1.0
   CoA + 2 H+ + 14-methyl-pentadecanoyl-ACP <=> fa6coa + ACP  (cytosol)
   Genes: 1582__SBML_DOThSBML_DOT__peg_._1826

36. [Acyl-carrier-protein] acetyltransferase (rxn05457_c)
   CoA + Myristoyl-ACP <=> Myristoyl-CoA + ACP  (cytosol)
   Genes: 1582__SBML_DOThSBML_DOT__peg_._1826

37. stearyl-ACP:[acyl-carrier-protein] transferase (rxn05459_c), EC 2.3.1.3
   CoA + H+ + Octodecanoyl-ACP <=> strcoa + ACP  (cytosol)
   Genes: 1582__SBML_DOThSBML_DOT__peg_._1826

38. 13-methyl-tetra-decanoyl-ACP:[acyl-carrier-protein] transferase (rxn05453_c), EC 2.3.1.0
   CoA + 2 H+ + 13-methyl-tetra-decanoyl-ACP <=> fa3coa + ACP  (cytosol)
   Genes: 1582__SBML_DOThSBML_DOT__peg_._1826

39. 2-methylbutanoyl-CoA:[acyl-carrier-protein] transferase (rxn05358_c), EC 2.3.1.0
   2-Methylbutyryl-CoA + ACP <=> CoA + H+ + 2-methylbutyryl-ACP  (cytosol)
   Genes: 1582__SBML_DOThSBML_DOT__peg_._1826

40. 4-methyl-3-oxo-hexanoyl-ACP:malonyl-[acyl-carrier-protein] C-acyltransferase (decarboxylating) (rxn05359_c), EC 2.3.1.0
   Malonyl-acyl-carrierprotein- + 2-methylbutyryl-ACP => CO2 + ACP + 4-methyl-3-oxo-hexanoyl-ACP  (cytosol)
   Genes: 1582__SBML_DOThSBML_DOT__peg_._1824 and 1582__SBML_DOThSBML_DOT__peg_._1829

41. 2-methylpropionyl-CoA:[acyl-carrier-protein] transferase (rxn05408_c), EC 2.3.1.0
   Isobutyryl-CoA + ACP <=> CoA + H+ + isobutyryl-ACP  (cytosol)
   Genes: 1582__SBML_DOThSBML_DOT__peg_._1826

42. 2-methylpropionyl-ACP:malonyl-[acyl-carrier-protein] C-acyltransferase (decarboxylating) (rxn05409_c), EC 2.3.1.0
   Malonyl-acyl-carrierprotein- + isobutyryl-ACP => CO2 + ACP + 4-methyl-3-oxo-pentanoyl-ACP  (cytosol)
   Genes: 1582__SBML_DOThSBML_DOT__peg_._1824 and 1582__SBML_DOThSBML_DOT__peg_._1829

43. 14-methyl-hexa-decanoyl-ACP:[acyl-carrier-protein] transferase (rxn05452_c), EC 2.3.1.0
   CoA + 2 H+ + 14-methyl-hexa-decanoyl-ACP <=> fa12coa + ACP  (cytosol)
   Genes: 1582__SBML_DOThSBML_DOT__peg_._1826

44. anteisoheptadecanoyl-1-acylglycerol-3-phosphate O-acyltransferase (rxn10215_c), EC 2.3.1.51
   fa12coa + 1-anteisoheptadecanoyl-sn-glycerol 3-phosphate => CoA + H+ + 1,2-dianteisoheptadecanoyl-sn-glycerol 3-phosphate  (cytosol)

45. anteisoheptadecanoyl-Diacylglycerol kinase (rxn10254_c), EC 2.7.1.107
   ATP + 1,2-Dianteisoheptadecanoyl-sn-glycerol <=> ADP + 1,2-dianteisoheptadecanoyl-sn-glycerol 3-phosphate  (cytosol)
   Genes: 1582__SBML_DOThSBML_DOT__peg_._1714

46. anteisoheptadecanoyl-phosphatidate cytidylyltransferase (rxn10221_c), EC 2.7.7.41
   CTP + 1,2-dianteisoheptadecanoyl-sn-glycerol 3-phosphate <=> PPi + H+ + CDP-1,2-dianteisoheptadecanoylglycerol  (cytosol)
   Genes: 1582__SBML_DOThSBML_DOT__peg_._2308

47. anteisoheptadecanoyl-CDPdiacylglycerol:sn-glycerol-3-phosphate 3-phosphatidyltransferase (rxn10260_c), EC 2.7.8.5
   Glycerol-3-phosphate + CDP-1,2-dianteisoheptadecanoylglycerol <=> CMP + Dianteisoheptadecanoylphosphatidylglycerophosphate  (cytosol)
   Genes: 1582__SBML_DOThSBML_DOT__peg_._2591

48. anteisoheptadecanoyl-Phosphatidylglycerophosphate phosphohydrolase (rxn10266_c), EC 3.1.3.27
   H2O + Dianteisoheptadecanoylphosphatidylglycerophosphate => Phosphate + H+ + Dianteisoheptadecanoylphosphatidylglycerol  (cytosol)

49. anteisoheptadecanoyl-cardiolipin synthase (rxn10338_c)
   2 Dianteisoheptadecanoylphosphatidylglycerol => Glycerol + Anteisoheptadecanoylcardiolipin (B. subtilis)  (cytosol)

50. Glycerophosphodiester phosphodiesterase (Glycerophosphoglycerol) (rxn08669_c), EC 3.1.4.46
   H2O + Glycerophosphoglycerol <=> H+ + Glycerol-3-phosphate + Glycerol  (cytosol)
   Genes: 1582__SBML_DOThSBML_DOT__peg_._1327 or 1582__SBML_DOThSBML_DOT__peg_._2740 or 1582__SBML_DOThSBML_DOT__peg_._2876

51. isopentadecanoyl-CDPdiacylglycerol:sn-glycerol-3-phosphate 3-phosphatidyltransferase (rxn10262_c), EC 2.7.8.5
   Glycerol-3-phosphate + CDP-1,2-diisopentadecanoylglycerol <=> CMP + Diisopentadecanoylphosphatidylglycerophosphate  (cytosol)
   Genes: 1582__SBML_DOThSBML_DOT__peg_._2591

52. anteisopentadecanoyl-CDPdiacylglycerol:sn-glycerol-3-phosphate 3-phosphatidyltransferase (rxn10263_c), EC 2.7.8.5
   Glycerol-3-phosphate + CDP-1,2-dianteisopentadecanoylglycerol <=> CMP + Dianteisopentadecanoylphosphatidylglycerophosphate  (cytosol)
   Genes: 1582__SBML_DOThSBML_DOT__peg_._2591

53. Phosphatidylglycerol synthase (n-C16:0) (rxn09111_c), EC 2.7.8.5
   Glycerol-3-phosphate + CDP-1,2-dihexadecanoylglycerol <=> CMP + Phosphatidylglycerophosphate dihexadecanoyl  (cytosol)
   Genes: 1582__SBML_DOThSBML_DOT__peg_._2591

54. Phosphatidylglycerol synthase (n-C18:1) (rxn09114_c), EC 2.7.8.5
   Glycerol-3-phosphate + CDP-1,2-dioctadec-11-enoylglycerol <=> CMP + Phosphatidylglycerophosphate dioctadec-11-enoyl  (cytosol)
   Genes: 1582__SBML_DOThSBML_DOT__peg_._2591

55. isohexadecanoyl-CDPdiacylglycerol:sn-glycerol-3-phosphate 3-phosphatidyltransferase (rxn10264_c), EC 2.7.8.5
   Glycerol-3-phosphate + CDP-1,2-diisohexadecanoylglycerol <=> CMP + Diisohexadecanoylphosphatidylglycerophosphate  (cytosol)
   Genes: 1582__SBML_DOThSBML_DOT__peg_._2591

56. glycerol-3-phosphate dehydrogenase (menaquinone-8) (rxn08557_c), EC 1.1.99.5
   Glycerol-3-phosphate + Menaquinone 8 => Glycerone-phosphate + Menaquinol 8  (cytosol)
   Genes: 1582__SBML_DOThSBML_DOT__peg_._1165

57. Phosphatidylglycerol synthase (n-C18:0) (rxn09113_c), EC 2.7.8.5
   Glycerol-3-phosphate + CDP-1,2-dioctadecanoylglycerol <=> CMP + Phosphatidylglycerophosphate dioctadecanoyl  (cytosol)
   Genes: 1582__SBML_DOThSBML_DOT__peg_._2591

58. Phosphatidylglycerol synthase (n-C14:1) (rxn09110_c), EC 2.7.8.5
   Glycerol-3-phosphate + CDP-1,2-ditetradec-7-enoylglycerol <=> CMP + Phosphatidylglycerophosphate ditetradec-7-enoyl  (cytosol)
   Genes: 1582__SBML_DOThSBML_DOT__peg_._2591

59. Phosphatidylglycerol synthase (n-C14:0) (rxn09109_c), EC 2.7.8.5
   Glycerol-3-phosphate + CDP-1,2-ditetradecanoylglycerol <=> CMP + Phosphatidylglycerophosphate ditetradecanoyl  (cytosol)
   Genes: 1582__SBML_DOThSBML_DOT__peg_._2591

60. isoheptadecanoyl-CDPdiacylglycerol:sn-glycerol-3-phosphate 3-phosphatidyltransferase (rxn10259_c), EC 2.7.8.5
   Glycerol-3-phosphate + CDP-1,2-diisoheptadecanoylglycerol <=> CMP + Diisoheptadecanoylphosphatidylglycerophosphate  (cytosol)
   Genes: 1582__SBML_DOThSBML_DOT__peg_._2591

61. isoheptadecanoyl-Phosphatidylglycerophosphate phosphohydrolase (rxn10265_c), EC 3.1.3.27
   H2O + Diisoheptadecanoylphosphatidylglycerophosphate => Phosphate + H+ + Diisoheptadecanoylphosphatidylglycerol  (cytosol)

62. isoheptadecanoyl-cardiolipin synthase (rxn10337_c)
   2 Diisoheptadecanoylphosphatidylglycerol => Glycerol + Isoheptadecanoylcardiolipin (B. subtilis)  (cytosol)

63. isotetradecanoyl-CDPdiacylglycerol:sn-glycerol-3-phosphate 3-phosphatidyltransferase (rxn10261_c), EC 2.7.8.5
   Glycerol-3-phosphate + CDP-1,2-diisotetradecanoylglycerol <=> CMP + Diisotetradecanoylphosphatidylglycerophosphate  (cytosol)
   Genes: 1582__SBML_DOThSBML_DOT__peg_._2591

64. Phosphatidylglycerol synthase (n-C12:0) (rxn09108_c), EC 2.7.8.5
   Glycerol-3-phosphate + CDP-1,2-didodecanoylglycerol <=> CMP + Phosphatidylglycerophosphate didodecanoyl  (cytosol)
   Genes: 1582__SBML_DOThSBML_DOT__peg_._2591

65. Phosphatidylglycerol synthase (n-C16:1) (rxn09112_c), EC 2.7.8.5
   Glycerol-3-phosphate + CDP-1,2-dihexadec-9-enoylglycerol <=> CMP + Phosphatidylglycerophosphate dihexadec-9-enoyl  (cytosol)
   Genes: 1582__SBML_DOThSBML_DOT__peg_._2591

66. isoheptadecanoyl-glycerol-3-phosphate O-acyltransferase (rxn10205_c), EC 2.3.1.15
   Glycerol-3-phosphate + fa11coa => CoA + 1-isoheptadecanoyl-sn-glycerol 3-phosphate  (cytosol)

67. isoheptadecanoyl-1-acylglycerol-3-phosphate O-acyltransferase (rxn10214_c), EC 2.3.1.51
   fa11coa + 1-isoheptadecanoyl-sn-glycerol 3-phosphate => CoA + H+ + 1,2-diisoheptadecanoyl-sn-glycerol 3-phosphate  (cytosol)

68. isoheptadecanoyl-Diacylglycerol kinase (rxn10253_c), EC 2.7.1.107
   ATP + 1,2-Diisoheptadecanoyl-sn-glycerol <=> ADP + 1,2-diisoheptadecanoyl-sn-glycerol 3-phosphate  (cytosol)
   Genes: 1582__SBML_DOThSBML_DOT__peg_._1714

69. isoheptadecanoyl-phosphatidate cytidylyltransferase (rxn10220_c), EC 2.7.7.41
   CTP + 1,2-diisoheptadecanoyl-sn-glycerol 3-phosphate <=> PPi + H+ + CDP-1,2-diisoheptadecanoylglycerol  (cytosol)
   Genes: 1582__SBML_DOThSBML_DOT__peg_._2308

70. isoheptadecanoyl-CDPdiacylglycerol-serine O-phosphatidyltransferase (rxn10226_c), EC 2.7.8.8
   L-Serine + CDP-1,2-diisoheptadecanoylglycerol => CMP + 2 H+ + Diisoheptadecanoylphosphatidylserine  (cytosol)

71. isoheptadecanoyl-phosphatidylserine decarboxylase (rxn10232_c), EC 4.1.1.65
   2 H+ + Diisoheptadecanoylphosphatidylserine => CO2 + Diisoheptadecanoylphosphatidylethanolamine  (cytosol)

72. Lysophospholipase L2 (2-acylglycerophosphotidate, n-C18:0) (rxn08822_c), EC 3.1.1.5
   2 H+ + Glycerol-3-phosphate + ocdca => H2O + 2-octadecanoyl-sn-glycerol 3-phosphate  (cytosol)

73. Phospholipase A1 (phosphatidate, n-C18:0) (periplasm) (rxn09128_c), EC 3.1.1.32
   H+ + ocdca + 2-octadecanoyl-sn-glycerol 3-phosphate => H2O + 1,2-dioctadecanoyl-sn-glycerol 3-phosphate  (cytosol)

74. CDP-diacylglycerol synthetase (n-C18:0) (rxn08311_c), EC 2.7.7.41
   CTP + 1,2-dioctadecanoyl-sn-glycerol 3-phosphate <=> PPi + H+ + CDP-1,2-dioctadecanoylglycerol  (cytosol)
   Genes: 1582__SBML_DOThSBML_DOT__peg_._2308

75. diacylglycerol kinase (n-C18:0) (rxn08299_c), EC 2.7.1.107
   ATP + 1,2-Diacyl-sn-glycerol dioctadecanoyl <=> ADP + 1,2-dioctadecanoyl-sn-glycerol 3-phosphate  (cytosol)
   Genes: 1582__SBML_DOThSBML_DOT__peg_._1714

76. anteisoheptadecanoyl-glycerol-3-phosphate O-acyltransferase (rxn10206_c), EC 2.3.1.15
   Glycerol-3-phosphate + fa12coa => CoA + 1-anteisoheptadecanoyl-sn-glycerol 3-phosphate  (cytosol)

77. anteisoheptadecanoyl-CDPdiacylglycerol-serine O-phosphatidyltransferase (rxn10227_c), EC 2.7.8.8
   L-Serine + CDP-1,2-dianteisoheptadecanoylglycerol => CMP + 2 H+ + Dianteisoheptadecanoylphosphatidylserine  (cytosol)

78. anteisoheptadecanoyl-phosphatidylserine decarboxylase (rxn10233_c), EC 4.1.1.65
   2 H+ + Dianteisoheptadecanoylphosphatidylserine => CO2 + Dianteisoheptadecanoylphosphatidylethanolamine  (cytosol)

79. 12-methyl-tetra-decanoyl-ACP:[acyl-carrier-protein] transferase (rxn05451_c), EC 2.3.1.0
   CoA + 2 H+ + 12-methyl-tetra-decanoyl-ACP <=> fa4coa + ACP  (cytosol)
   Genes: 1582__SBML_DOThSBML_DOT__peg_._1826

80. 12-methyl-tridecanoyl-ACP:[acyl-carrier-protein] transferase (rxn05455_c), EC 2.3.1.0
   CoA + 2 H+ + 12-methyl-tridecanoyl-ACP <=> fa1coa + ACP  (cytosol)
   Genes: 1582__SBML_DOThSBML_DOT__peg_._1826

81. 15-methyl-hexa-decanoyl-ACP:[acyl-carrier-protein] transferase (rxn05454_c), EC 2.3.1.0
   CoA + 2 H+ + 15-methyl-hexa-decanoyl-ACP <=> fa11coa + ACP  (cytosol)
   Genes: 1582__SBML_DOThSBML_DOT__peg_._1826

82. 3-methylbutanoyl-CoA:[acyl-carrier-protein] transferase (rxn05383_c), EC 2.3.1.0
   Isovaleryl-CoA + ACP <=> CoA + H+ + isovaleryl-ACP  (cytosol)
   Genes: 1582__SBML_DOThSBML_DOT__peg_._1826

83. 3-methylbutanoyl-ACP:malonyl-[acyl-carrier-protein] C-acyltransferase (decarboxylating) (rxn05384_c), EC 2.3.1.0
   Malonyl-acyl-carrierprotein- + isovaleryl-ACP => CO2 + ACP + 5-methyl-3-oxo-hexanoyl-ACP  (cytosol)
   Genes: 1582__SBML_DOThSBML_DOT__peg_._1824 and 1582__SBML_DOThSBML_DOT__peg_._1829

84. 5-methyl-3-oxo-hexanoyl-ACP:NADP+ oxidoreductase (rxn05385_c), EC 1.1.1.0
   NADPH + H+ + 5-methyl-3-oxo-hexanoyl-ACP => NADP + 5-methyl-3-hydroxy-hexanoyl-ACP  (cytosol)

85. 5-methyl-3-hydroxy-hexanoyl-ACP hydro-lyase (rxn05386_c), EC 4.2.1.0
   5-methyl-3-hydroxy-hexanoyl-ACP => H2O + 5-methyl-trans-hex-2-enoyl-ACP  (cytosol)

86. 5-methyl-trans-hex-2-enoyl-ACP:NAD+ oxidoreductase (A-specific) (rxn05439_c), EC 1.3.1.0
   NADH + H+ + 5-methyl-trans-hex-2-enoyl-ACP => NAD + 5-methyl-hexanoyl-ACP  (cytosol)

87. 5-methyl-hexanoyl-ACP:malonyl-[acyl-carrier-protein] C-acyltransferase (decarboxylating) (rxn05388_c), EC 2.3.1.0
   Malonyl-acyl-carrierprotein- + 5-methyl-hexanoyl-ACP => CO2 + ACP + 7-methyl-3-oxo-octanoyl-ACP  (cytosol)
   Genes: 1582__SBML_DOThSBML_DOT__peg_._1824 and 1582__SBML_DOThSBML_DOT__peg_._1829

88. 7-methyl-3-oxo-octanoyl-ACP:NADP+ oxidoreductase (rxn05389_c), EC 1.1.1.0
   NADPH + H+ + 7-methyl-3-oxo-octanoyl-ACP => NADP + 7-methyl-3-hydroxy-octanoyl-ACP  (cytosol)

89. 7-methyl-3-hydroxy-octanoyl-ACP hydro-lyase (rxn05390_c), EC 4.2.1.0
   7-methyl-3-hydroxy-octanoyl-ACP => H2O + 7-methyl-trans-oct-2-enoyl-ACP  (cytosol)

90. 7-methyl-trans-oct-2-enoyl-ACP:NAD+ oxidoreductase (A-specific) (rxn05440_c), EC 1.3.1.0
   NADH + H+ + 7-methyl-trans-oct-2-enoyl-ACP => NAD + 7-methyl-octanoyl-ACP  (cytosol)

91. 7-methyl-octanoyl-ACP:malonyl-[acyl-carrier-protein] C-acyltransferase (decarboxylating) (rxn05392_c), EC 2.3.1.0
   Malonyl-acyl-carrierprotein- + 7-methyl-octanoyl-ACP => CO2 + ACP + 9-methyl-3-oxo-decanoyl-ACP  (cytosol)
   Genes: 1582__SBML_DOThSBML_DOT__peg_._1824 and 1582__SBML_DOThSBML_DOT__peg_._1829

92. 9-methyl-3-oxo-decanoyl-ACP:NADP+ oxidoreductase (rxn05393_c), EC 1.1.1.0
   NADPH + H+ + 9-methyl-3-oxo-decanoyl-ACP => NADP + 9-methyl-3-hydroxy-decanoyl-ACP  (cytosol)

93. 9-methyl-3-hydroxy-decanoyl-ACP hydro-lyase (rxn05394_c), EC 4.2.1.0
   9-methyl-3-hydroxy-decanoyl-ACP => H2O + 9-methyl-trans-dec-2-enoyl-ACP  (cytosol)

94. 9-methyl-trans-dec-2-enoyl-ACP:NAD+ oxidoreductase (A-specific) (rxn05441_c), EC 1.3.1.0
   NADH + H+ + 9-methyl-trans-dec-2-enoyl-ACP => NAD + 9-methyl-decanoyl-ACP  (cytosol)

95. 9-methyl-decanoyl-ACP:malonyl-[acyl-carrier-protein] C-acyltransferase (decarboxylating) (rxn05396_c), EC 2.3.1.0
   Malonyl-acyl-carrierprotein- + 9-methyl-decanoyl-ACP => CO2 + ACP + 11-methyl-3-oxo-dodecanoyl-ACP  (cytosol)
   Genes: 1582__SBML_DOThSBML_DOT__peg_._1824 and 1582__SBML_DOThSBML_DOT__peg_._1829

96. 11-methyl-3-oxo-dodecanoyl-ACP:NADP+ oxidoreductase (rxn05397_c), EC 1.1.1.0
   NADPH + H+ + 11-methyl-3-oxo-dodecanoyl-ACP => NADP + 11-methyl-3-hydroxy-dodecanoyl-ACP  (cytosol)

97. 11-methyl-3-hydroxy-dodecanoyl-ACP hydro-lyase (rxn05398_c), EC 4.2.1.0
   11-methyl-3-hydroxy-dodecanoyl-ACP => H2O + 11-methyl-trans-dodec-2-enoyl-ACP  (cytosol)

98. 11-methyl-trans-dodec-2-enoyl-ACP:NAD+ oxidoreductase (A-specific) (rxn05442_c), EC 1.3.1.0
   NADH + H+ + 11-methyl-trans-dodec-2-enoyl-ACP => NAD + 11-methyl-dodecanoyl-ACP  (cytosol)

99. 11-methyl-dodecanoyl-ACP:malonyl-[acyl-carrier-protein] C-acyltransferase (decarboxylating) (rxn05400_c), EC 2.3.1.0
   Malonyl-acyl-carrierprotein- + 11-methyl-dodecanoyl-ACP => CO2 + ACP + 13-methyl-3-oxo-tetra-decanoyl-ACP  (cytosol)
   Genes: 1582__SBML_DOThSBML_DOT__peg_._1824 and 1582__SBML_DOThSBML_DOT__peg_._1829

100. 13-methyl-3-oxo-tetra-decanoyl-ACP:NADP+ oxidoreductase (rxn05401_c), EC 1.1.1.0
   NADPH + H+ + 13-methyl-3-oxo-tetra-decanoyl-ACP => NADP + 13-methyl-3-hydroxy-tetra-decanoyl-ACP  (cytosol)

101. 13-methyl-3-hydroxy-tetra-decanoyl-ACP hydro-lyase (rxn05402_c), EC 4.2.1.0
   13-methyl-3-hydroxy-tetra-decanoyl-ACP => H2O + 13-methyl-trans-tetra-dec-2-enoyl-ACP  (cytosol)

102. 13-methyl-trans-tetra-dec-2-enoyl-ACP:NAD+ oxidoreductase (A-specific) (rxn05443_c), EC 1.3.1.0
   NADH + H+ + 13-methyl-trans-tetra-dec-2-enoyl-ACP => NAD + 13-methyl-tetra-decanoyl-ACP  (cytosol)

103. 13-methyl-tetra-decanoyl-ACP:malonyl-[acyl-carrier-protein] C-acyltransferase (decarboxylating) (rxn05404_c), EC 2.3.1.0
   Malonyl-acyl-carrierprotein- + 13-methyl-tetra-decanoyl-ACP => CO2 + ACP + 15-methyl-3-oxo-hexa-decanoyl-ACP  (cytosol)
   Genes: 1582__SBML_DOThSBML_DOT__peg_._1824 and 1582__SBML_DOThSBML_DOT__peg_._1829

104. 15-methyl-3-oxo-hexa-decanoyl-ACP:NADP+ oxidoreductase (rxn05405_c), EC 1.1.1.0
   NADPH + H+ + 15-methyl-3-oxo-hexa-decanoyl-ACP => NADP + 15-methyl-3-hydroxy-hexa-decanoyl-ACP  (cytosol)

105. 15-methyl-3-hydroxy-hexa-decanoyl-ACP hydro-lyase (rxn05406_c), EC 4.2.1.0
   15-methyl-3-hydroxy-hexa-decanoyl-ACP => H2O + 15-methyl-trans-hexa-dec-2-enoyl-ACP  (cytosol)

106. 15-methyl-trans-hexa-dec-2-enoyl-ACP:NAD+ oxidoreductase (A-specific) (rxn05444_c), EC 1.3.1.0
   NADH + H+ + 15-methyl-trans-hexa-dec-2-enoyl-ACP => NAD + 15-methyl-hexa-decanoyl-ACP  (cytosol)

107. 4-methyl-3-oxo-hexanoyl-ACP:NADP+ oxidoreductase (rxn05360_c), EC 1.1.1.0
   NADPH + H+ + 4-methyl-3-oxo-hexanoyl-ACP => NADP + 4-methyl-3-hydroxy-hexanoyl-ACP  (cytosol)

108. 4-methyl-3-hydroxy-hexanoyl-ACP hydro-lyase (rxn05361_c), EC 4.2.1.0
   4-methyl-3-hydroxy-hexanoyl-ACP => H2O + 4-methyl-trans-hex-2-enoyl-ACP  (cytosol)

109. 4-methyl-trans-hex-2-enoyl-ACP:NAD+ oxidoreductase (A-specific) (rxn05433_c), EC 1.3.1.0
   NADH + H+ + 4-methyl-trans-hex-2-enoyl-ACP => NAD + 4-methyl-hexanoyl-ACP  (cytosol)

110. 4-methyl-hexanoyl-ACP:malonyl-[acyl-carrier-protein] C-acyltransferase (decarboxylating) (rxn05363_c), EC 2.3.1.0
   Malonyl-acyl-carrierprotein- + 4-methyl-hexanoyl-ACP => CO2 + ACP + 6-methyl-3-oxo-octanoyl-ACP  (cytosol)
   Genes: 1582__SBML_DOThSBML_DOT__peg_._1824 and 1582__SBML_DOThSBML_DOT__peg_._1829

111. 6-methyl-3-oxo-octanoyl-ACP:NADP+ oxidoreductase (rxn05364_c), EC 1.1.1.0
   NADPH + H+ + 6-methyl-3-oxo-octanoyl-ACP => NADP + 6-methyl-3-hydroxy-octanoyl-ACP  (cytosol)

112. 6-methyl-3-hydroxy-octanoyl-ACP hydro-lyase (rxn05365_c), EC 4.2.1.0
   6-methyl-3-hydroxy-octanoyl-ACP => H2O + 6-methyl-trans-oct-2-enoyl-ACP  (cytosol)

113. 6-methyl-trans-oct-2-enoyl-ACP:NAD+ oxidoreductase (A-specific) (rxn05434_c), EC 1.3.1.0
   NADH + H+ + 6-methyl-trans-oct-2-enoyl-ACP => NAD + 6-methyl-octanoyl-ACP  (cytosol)

114. 6-methyl-octanoyl-ACP:malonyl-[acyl-carrier-protein] C-acyltransferase (decarboxylating) (rxn05367_c), EC 2.3.1.0
   Malonyl-acyl-carrierprotein- + 6-methyl-octanoyl-ACP => CO2 + ACP + 8-methyl-3-oxo-decanoyl-ACP  (cytosol)
   Genes: 1582__SBML_DOThSBML_DOT__peg_._1824 and 1582__SBML_DOThSBML_DOT__peg_._1829

115. 8-methyl-3-oxo-decanoyl-ACP:NADP+ oxidoreductase (rxn05368_c), EC 1.1.1.0
   NADPH + H+ + 8-methyl-3-oxo-decanoyl-ACP => NADP + 8-methyl-3-hydroxy-decanoyl-ACP  (cytosol)

116. 8-methyl-3-hydroxy-decanoyl-ACP hydro-lyase (rxn05369_c), EC 4.2.1.0
   8-methyl-3-hydroxy-decanoyl-ACP => H2O + 8-methyl-trans-dec-2-enoyl-ACP  (cytosol)

117. 8-methyl-trans-dec-2-enoyl-ACP:NAD+ oxidoreductase (A-specific) (rxn05435_c), EC 1.3.1.0
   NADH + H+ + 8-methyl-trans-dec-2-enoyl-ACP => NAD + 8-methyl-decanoyl-ACP  (cytosol)

118. 8-methyl-decanoyl-ACP:malonyl-[acyl-carrier-protein] C-acyltransferase (decarboxylating) (rxn05371_c), EC 2.3.1.0
   Malonyl-acyl-carrierprotein- + 8-methyl-decanoyl-ACP => CO2 + ACP + 10-methyl-3-oxo-dodecanoyl-ACP  (cytosol)
   Genes: 1582__SBML_DOThSBML_DOT__peg_._1824 and 1582__SBML_DOThSBML_DOT__peg_._1829

119. 10-methyl-3-oxo-dodecanoyl-ACP:NADP+ oxidoreductase (rxn05372_c), EC 1.1.1.0
   NADPH + H+ + 10-methyl-3-oxo-dodecanoyl-ACP => NADP + 10-methyl-3-hydroxy-dodecanoyl-ACP  (cytosol)

120. 10-methyl-3-hydroxy-dodecanoyl-ACP hydro-lyase (rxn05373_c), EC 4.2.1.0
   10-methyl-3-hydroxy-dodecanoyl-ACP => H2O + 10-methyl-trans-dodec-2-enoyl-ACP  (cytosol)

121. 10-methyl-trans-dodec-2-enoyl-ACP:NAD+ oxidoreductase (A-specific) (rxn05436_c), EC 1.3.1.0
   NADH + H+ + 10-methyl-trans-dodec-2-enoyl-ACP => NAD + 10-methyl-dodecanoyl-ACP  (cytosol)

122. 10-methyl-dodecanoyl-ACP:malonyl-[acyl-carrier-protein] C-acyltransferase (decarboxylating) (rxn05375_c), EC 2.3.1.0
   Malonyl-acyl-carrierprotein- + 10-methyl-dodecanoyl-ACP => CO2 + ACP + 12-methyl-3-oxo-tetra-decanoyl-ACP  (cytosol)
   Genes: 1582__SBML_DOThSBML_DOT__peg_._1824 and 1582__SBML_DOThSBML_DOT__peg_._1829

123. 12-methyl-3-oxo-tetra-decanoyl-ACP:NADP+ oxidoreductase (rxn05376_c), EC 1.1.1.0
   NADPH + H+ + 12-methyl-3-oxo-tetra-decanoyl-ACP => NADP + 12-methyl-3-hydroxy-tetra-decanoyl-ACP  (cytosol)

124. 12-methyl-3-hydroxy-tetra-decanoyl-ACP hydro-lyase (rxn05377_c), EC 4.2.1.0
   12-methyl-3-hydroxy-tetra-decanoyl-ACP => H2O + 12-methyl-trans-tetra-dec-2-enoyl-ACP  (cytosol)

125. 12-methyl-trans-tetra-dec-2-enoyl-ACP:NAD+ oxidoreductase (A-specific) (rxn05437_c), EC 1.3.1.0
   NADH + H+ + 12-methyl-trans-tetra-dec-2-enoyl-ACP => NAD + 12-methyl-tetra-decanoyl-ACP  (cytosol)

126. 12-methyl-tetra-decanoyl-ACP:malonyl-[acyl-carrier-protein] C-acyltransferase (decarboxylating) (rxn05379_c), EC 2.3.1.0
   Malonyl-acyl-carrierprotein- + 12-methyl-tetra-decanoyl-ACP => CO2 + ACP + 14-methyl-3-oxo-hexa-decanoyl-ACP  (cytosol)
   Genes: 1582__SBML_DOThSBML_DOT__peg_._1824 and 1582__SBML_DOThSBML_DOT__peg_._1829

127. 14-methyl-3-oxo-hexa-decanoyl-ACP:NADP+ oxidoreductase (rxn05380_c), EC 1.1.1.0
   NADPH + H+ + 14-methyl-3-oxo-hexa-decanoyl-ACP => NADP + 14-methyl-3-hydroxy-hexa-decanoyl-ACP  (cytosol)

128. 14-methyl-3-hydroxy-hexa-decanoyl-ACP hydro-lyase (rxn05381_c), EC 4.2.1.0
   14-methyl-3-hydroxy-hexa-decanoyl-ACP => H2O + 14-methyl-trans-hexa-dec-2-enoyl-ACP  (cytosol)

129. 14-methyl-trans-hexa-dec-2-enoyl-ACP:NAD+ oxidoreductase (A-specific) (rxn05438_c), EC 1.3.1.0
   NADH + H+ + 14-methyl-trans-hexa-dec-2-enoyl-ACP => NAD + 14-methyl-hexa-decanoyl-ACP  (cytosol)

130. DNA replication (rxn13783_c)
   => DNA replication  (cytosol)
   Genes: (1582__SBML_DOThSBML_DOT__peg_._440 or 1582__SBML_DOThSBML_DOT__peg_._524 or 1582__SBML_DOThSBML_DOT__peg_._529 or 1582__SBML_DOThSBML_DOT__peg_._531) and 1582__SBML_DOThSBML_DOT__peg_._1044 and 1582__SBML_DOThSBML_DOT__peg_._1045 and 1582__SBML_DOThSBML_DOT__peg_._1053 and 1582__SBML_DOThSBML_DOT__peg_._1963 and 1582__SBML_DOThSBML_DOT__peg_._1969 and 1582__SBML_DOThSBML_DOT__peg_._2105 and 1582__SBML_DOThSBML_DOT__peg_._2259 and 1582__SBML_DOThSBML_DOT__peg_._2280 and 1582__SBML_DOThSBML_DOT__peg_._2455 and 1582__SBML_DOThSBML_DOT__peg_._272 and 1582__SBML_DOThSBML_DOT__peg_._310 and 1582__SBML_DOThSBML_DOT__peg_._317 and 1582__SBML_DOThSBML_DOT__peg_._318 and 1582__SBML_DOThSBML_DOT__peg_._328 and 1582__SBML_DOThSBML_DOT__peg_._517 and 1582__SBML_DOThSBML_DOT__peg_._518 and 1582__SBML_DOThSBML_DOT__peg_._522 and 1582__SBML_DOThSBML_DOT__peg_._523

131. ATP:guanidinoethyyl-methyl-phosphate phosphotransferase (rxn03046_c), EC 2.7.3.7
   ATP + Guanidinoethyl methyl phosphate <=> ADP + H+ + N'-Phosphoguanidinoethyl methyl phosphate  (cytosol)
   Genes: 1582__SBML_DOThSBML_DOT__peg_._850

132. ATP:D-ribose-5-phosphate 1-phosphotransferase (rxn00771_c), EC 2.7.1.18
   ATP + H+ + ribose-5-phosphate <=> ADP + Ribose 1,5-bisphosphate  (cytosol)
   Genes: 1582__SBML_DOThSBML_DOT__peg_._94

133. isopentadecanoyl-lipoteichoic acid synthesis (n=24), linked, glucose substituted (rxn10304_c), EC 2.4.1.52
   24 UDP-glucose + Isopentadecanoyllipoteichoic acid (n=24), linked, unsubstituted <=> 24 UDP + Isopentadecanoyllipoteichoic acid (n=24), linked, glucose substituted  (cytosol)
   Genes: 1582__SBML_DOThSBML_DOT__peg_._1707 or 1582__SBML_DOThSBML_DOT__peg_._2894 or 1582__SBML_DOThSBML_DOT__peg_._2895 or 1582__SBML_DOThSBML_DOT__peg_._3079 or 1582__SBML_DOThSBML_DOT__peg_._3080

134. rxn03463 (rxn03463_c), EC 2.4.99.8
   CMP-N-acetylneuraminate + GT1a <=> CMP + H+ + GQ1  (cytosol)
   Genes: 1582__SBML_DOThSBML_DOT__peg_._2250

135. Acylneuraminyl hydrolase (rxn03465_c), EC 3.2.1.18
   Neu5Ac + GT1b <=> H2O + GQ1  (cytosol)
   Genes: 1582__SBML_DOThSBML_DOT__peg_._1212

136. Lactose galactohydrolase (rxn00816_c), EC 3.2.1.108, 3.2.1.23
   H2O + LACT <=> D-Glucose + Galactose  (cytosol)
   Genes: 1582__SBML_DOThSBML_DOT__peg_._1696 or 1582__SBML_DOThSBML_DOT__peg_._1696

137. Maltodextrin glucosidase (maltopentaose) (rxn08934_c)
   H2O + Maltopentaose <=> D-Glucose + Maltotetraose  (cytosol)
   Genes: 1582__SBML_DOThSBML_DOT__peg_._1008 or 1582__SBML_DOThSBML_DOT__peg_._2999

138. D-Glucose-1-phosphate:D-glucose-1-phosphate 6-phosphotransferase (rxn00013_c), EC 2.7.1.41
   2 H+ + 2 Glucose-1-phosphate <=> D-Glucose + D-glucose-1,6-biphosphate  (cytosol)
   Genes: 1582__SBML_DOThSBML_DOT__peg_._1669

139. Maltodextrin glucosidase (maltohexaose) (rxn08935_c)
   H2O + Maltohexaose <=> D-Glucose + Maltopentaose  (cytosol)
   Genes: 1582__SBML_DOThSBML_DOT__peg_._1008 or 1582__SBML_DOThSBML_DOT__peg_._2999

140. Maltodextrin glucosidase (maltotetraose) (rxn08933_c)
   H2O + Maltotetraose <=> D-Glucose + Amylotriose  (cytosol)
   Genes: 1582__SBML_DOThSBML_DOT__peg_._1008 or 1582__SBML_DOThSBML_DOT__peg_._2999

141. D-glucose aldose-ketose-isomerase (rxn00223_c), EC 5.3.1.5
   D-Glucose <=> D-Fructose  (cytosol)
   Genes: 1582__SBML_DOThSBML_DOT__peg_._70

142. Maltodextrin glucosidase (maltoheptaose) (rxn08936_c)
   H2O + Maltoheptaose <=> D-Glucose + Maltohexaose  (cytosol)
   Genes: 1582__SBML_DOThSBML_DOT__peg_._1008 or 1582__SBML_DOThSBML_DOT__peg_._2999

143. beta-glucosidase (methyl-alpha-D-glucoside) (rxn09978_c), EC 3.2.1.21
   H2O + alpha-Methyl-D-glucoside <=> D-Glucose + Methanol  (cytosol)
   Genes: 1582__SBML_DOThSBML_DOT__peg_._1212

144. beta-glucosidase (rxn09979_c), EC 3.2.1.21
   H2O + beta-Methylglucoside <=> D-Glucose + Methanol  (cytosol)
   Genes: 1582__SBML_DOThSBML_DOT__peg_._1212

145. Gal-beta1->3GalNAc-beta1->4Gal-beta1->4Glc-beta1->1'Cer galactohydrolase (rxn03462_c), EC 3.2.1.23
   H2O + GA1 <=> Galactose + GA2  (cytosol)
   Genes: 1582__SBML_DOThSBML_DOT__peg_._1696

146. rxn06752 (rxn06752_c), EC 3.2.1.18
   H2O + GM2 <=> Neu5Ac + GA2  (cytosol)
   Genes: 1582__SBML_DOThSBML_DOT__peg_._1212

147. rxn06394 (rxn06394_c), EC 3.2.1.18
   Neu5Ac + LacCer <=> H2O + GM3  (cytosol)
   Genes: 1582__SBML_DOThSBML_DOT__peg_._1212

148. rxn03467 (rxn03467_c), EC 3.2.1.18
   H2O + GT1b <=> Neu5Ac + GD1b  (cytosol)
   Genes: 1582__SBML_DOThSBML_DOT__peg_._1212

149. rxn06760 (rxn06760_c), EC 3.2.1.18
   Neu5Ac + GM1 <=> H2O + GD1a  (cytosol)
   Genes: 1582__SBML_DOThSBML_DOT__peg_._1212

150. rxn03185 (rxn03185_c), EC 2.4.99.8
   CMP-N-acetylneuraminate + GD1a <=> CMP + H+ + GT1b  (cytosol)
   Genes: 1582__SBML_DOThSBML_DOT__peg_._2250

151. rxn06759 (rxn06759_c), EC 2.4.99.8
   CMP-N-acetylneuraminate + GM1 <=> CMP + H+ + GD1b  (cytosol)
   Genes: 1582__SBML_DOThSBML_DOT__peg_._2250

152. ATP:nucleoside-phosphate phosphotransferase (rxn05814_c), EC 2.7.4.4
   ATP + Nucleoside phosphate <=> ADP + NDP  (cytosol)
   Genes: 1582__SBML_DOThSBML_DOT__peg_._2256

153. myristoyl-lipoteichoic acid synthesis (n=24), unlinked, D-alanine substituted (rxn10317_c)
   24 ATP + 24 D-Alanine + Myristoyllipoteichoic acid (n=24), linked, unsubstituted => 24 PPi + 24 AMP + 50 H+ + Myristoyllipoteichoic acid (n=24), linked, D-alanine substituted  (cytosol)
   Genes: 1582__SBML_DOThSBML_DOT__peg_._1308

154. diacylglycerol kinase (n-C14:1) (rxn08296_c), EC 2.7.1.107
   ATP + 1,2-Diacyl-sn-glycerol ditetradec-7-enoyl <=> ADP + 1,2-ditetradec-7-enoyl-sn-glycerol 3-phosphate  (cytosol)
   Genes: 1582__SBML_DOThSBML_DOT__peg_._1714